AGORA2 Acinetobacter calcoaceticus subsp anitratus XM1570: Ubiquinone and other terpenoid-quinone biosynthesis
Organism: Acinetobacter calcoaceticus subsp anitratus XM1570
21 reactions and 10 genes.

1. S-adenosylmethione:2-demthylmenaquinone methyltransferase (menaquinone 8)
   2-Demethylmenaquinone 8 + S-Adenosyl-L-methionine <=> S-Adenosyl-L-homocysteine + H+ + Menaquinone 8  (cytosol)
   Genes: 1235833.3.2768.peg

2. 3-demethylubiquinone-9 3-o-methyltransferase, EC 2.1.1.64
   S-Adenosyl-L-methionine + 2-Octaprenyl-3-methyl-5-hydroxy-6-methoxy-1,4-benzoquinone <=> S-Adenosyl-L-homocysteine + Ubiquinone-8  (cytosol)
   Genes: 1235833.3.3525_11.peg or 1235833.3.3525_11.peg

3. Chorismate pyruvate lyase, EC 4.1.3.40
   chorismate => 4-hydroxybenzoate + Pyruvate  (cytosol)
   Genes: 1235833.3.411_1.peg

4. Hydroxybenzoate octaprenyltransferase, EC 2.5.1.39
   4-hydroxybenzoate + all-trans-Octaprenyl diphosphate => 3-Octaprenyl-4-hydroxybenzoate + Diphosphate  (cytosol)
   Genes: 1235833.3.412_4.peg

5. Octaprenyl-hydroxybenzoate decarboxylase, EC 4.1.1.-
   3-Octaprenyl-4-hydroxybenzoate + H+ => 2-Octaprenylphenol + CO2  (cytosol)
   Genes: 1235833.3.2771_7.peg

6. R04987, EC 1.14.13.-
   2-Octaprenylphenol + H+ + NADPH + O2 => 2-Octaprenyl-6-hydroxyphenol + H2O + NADP+  (cytosol)
   Genes: 1235833.3.1584.peg

7. 2-octaprenyl-6-hydroxyphenol methylase, EC 2.1.1.222, 2.1.1.64
   2-Octaprenyl-6-hydroxyphenol + S-Adenosyl-L-methionine => 2-Octaprenyl-6-methoxyphenol + S-Adenosyl-L-homocysteine + H+  (cytosol)
   Genes: 1235833.3.3525_11.peg or 1235833.3.3525_11.peg

8. 2-octaprenyl-6-methoxyphenol hydroxylase, EC 1.14.13.-
   2-Octaprenyl-6-methoxyphenol + O2 => 2-Octaprenyl-6-methoxy-1,4-benzoquinone + H2O  (cytosol)
   Genes: 1235833.3.1583.peg

9. 2-octaprenyl-6-methoxyphenol hydroxylase (anaerobic), EC 1.14.13.-
   2-Octaprenyl-6-methoxyphenol + 2 ATP + 3 H2O + NAD+ => 2-Octaprenyl-6-methoxy-1,4-benzoquinol + 2 ADP + 3 H+ + NADH + 2 phosphate  (cytosol)

10. 2-Octaprenyl-6-methoxy-benzoquinol methylase, EC 2.1.1.201
   2-Octaprenyl-6-methoxy-1,4-benzoquinol + S-Adenosyl-L-methionine => 2-Octaprenyl-3-methyl-6-methoxy- 1,4-benzoquinol + S-Adenosyl-L-homocysteine + H+  (cytosol)

11. 2-Octaprenyl-3-methyl-6-methoxy-1,4-benzoquinol hydroxylase (anaerobic), EC 1.14.13.-
   2-Octaprenyl-3-methyl-6-methoxy- 1,4-benzoquinol + 2 ATP + 3 H2O + NAD+ => 2-Octaprenyl-3-methyl-5-hydroxy-6-methoxy-1,4-benzoquinol + 2 ADP + 3 H+ + NADH + 2 phosphate  (cytosol)

12. 3-Dimethylubiquinonol 3-methyltransferase, EC 2.1.1.64
   2-Octaprenyl-3-methyl-5-hydroxy-6-methoxy-1,4-benzoquinol + S-Adenosyl-L-methionine => S-Adenosyl-L-homocysteine + H+ + Ubiquinol-8  (cytosol)

13. 2-Octaprenylphenol hydroxylase (anaerobic)
   2-Octaprenylphenol + 2 ATP + 3 H2O + NAD+ => 2-Octaprenyl-6-hydroxyphenol + 2 ADP + 3 H+ + NADH + 2 phosphate  (cytosol)

14. 2 succinyl 6 hydroxy 2 4 cyclohexadiene 1 carboxylate synthase, EC 4.2.99.20, 2.2.1.9
   2-Oxoglutarate + H+ + Isochorismate <=> 2-Succinyl-6-hydroxy-2,4-cyclohexadiene-1-carboxylate + CO2 + Pyruvate  (cytosol)

15. O-succinylbenzoate-CoA synthase, EC 4.2.1.-
   2-Succinyl-6-hydroxy-2,4-cyclohexadiene-1-carboxylate => H2O + o-Succinylbenzoate  (cytosol)

16. o-succinylbenzoate-CoA ligase, EC 6.2.1.26
   ATP + CoA + o-Succinylbenzoate => AMP + Diphosphate + O-Succinylbenzoyl-CoA  (cytosol)

17. 1,4-dihydroxy-2-naphthoyl-CoA synthase
   H+ + O-Succinylbenzoyl-CoA => 1,4-Dihydroxy-2-naphthoyl-CoA + H2O  (cytosol)
   Genes: B855_RS10975 or WP_017481554.1

18. naphthoate synthase, EC 4.1.3.36
   O-Succinylbenzoyl-CoA => CoA + 1,4-Dihydroxy-2-naphthoate  (cytosol)
   Genes: WP_017481554.1 or B855_RS10975

19. 1,4-dihydroxy-2-naphthoate octaprenyltransferase, EC 2.5.1.74
   1,4-Dihydroxy-2-naphthoate + H+ + all-trans-Octaprenyl diphosphate => 2-Demethylmenaquinol 8 + CO2 + Diphosphate  (cytosol)

20. S-adenosylmethione:2-demthylmenaquinole methyltransferase (menaquinone 8), EC 2.1.1.163
   2-Demethylmenaquinol 8 + S-Adenosyl-L-methionine => S-Adenosyl-L-homocysteine + H+ + Menaquinol 8  (cytosol)

21. isochorismate synthase, EC 5.4.99.6
   chorismate <=> Isochorismate  (cytosol)
   Genes: B855_RS02720